One subsystem of KBase model GCF_000204645.1, a genome-scale metabolic model of Alicycliphilus denitrificans K601: 4 reactions and 3 genes.
The model file names no subsystems; reactions are grouped by the subsystem or pathway that their identifiers have in BiGG, VMH, KEGG or MetaCyc, so a group may be only a fragment of its pathway.

1. galactarate hydro-lyase (5-dehydro-4-deoxy-D-glucarate-forming), EC 4.2.1.42
   D-Mucic acid -> H2O + 5-Dehydro-4-deoxy-D-glucarate  (cytosol)
   Genes: ALIDE2_RS14310
   KEGG R05608

2. 5-Dehydro-4-deoxy-D-glucarate hydro-lyase (decarboxylating), EC 4.2.1.41
   H+ + 5-Dehydro-4-deoxy-D-glucarate -> H2O + CO2 + 2,5-Dioxopentanoate  (cytosol)
   Genes: ALIDE2_RS14335
   KEGG R02279

3. D-glucarate hydro-lyase, EC 4.2.1.40
   D-Glucarate -> H2O + 2-Dehydro-3-deoxy-D-glucarate  (cytosol)
   Genes: ALIDE2_RS14350
   KEGG R08056

4. D-Glucarate hydro-lyase, EC 4.2.1.40
   D-Glucarate -> H2O + 5-Dehydro-4-deoxy-D-glucarate  (cytosol)
   Genes: ALIDE2_RS14350
   KEGG R02752

Subsystem: Ascorbate and aldarate metabolism